pyrimidine ribonucleosides degradation in an organism or community that the file does not name
Subsystem of MGYG000316505.gff (ParkinsonLab/ChickenGIT_modeling), a genome-scale metabolic model of an organism or community that the file does not name. It holds 5 reactions and 1 gene.

1. Cytidine aminohydrolase, EC 3.5.4.5, 3.5.4.14
   H2O + H+ + Cytidine -> NH3 + Uridine  (cytosol)

2. Uridine:phosphate alpha-D-ribosyltransferase, EC 2.4.2.2, 2.4.2.3
   Phosphate + Uridine <-> Uracil + Ribose 1-phosphate  (cytosol)
   Genes: MGYG000316505_22_8935_10233

3. 5-fluorouridine:phosphate alpha-D-ribosyltransferase, EC 2.4.2.2, 2.4.2.3
   Ribose 1-phosphate + 5-FU <-> Phosphate + 5-Fluorouridine  (cytosol)
   Genes: MGYG000316505_22_8935_10233

4. Deoxycytidine aminohydrolase, EC 3.5.4.5, 3.5.4.14
   H2O + H+ + Deoxycytidine -> NH3 + Deoxyuridine  (cytosol)

5. 5'-deoxy-5-fluorocytidine aminohydrolase, EC 3.5.4.5, 3.5.4.14
   H2O + H+ + 5'-Deoxy-5-fluorocytidine -> NH3 + Doxifluridine  (cytosol)